glycine betaine degradation III in an organism or community that the file does not name
Subsystem of B_producta (DriesClose/Validation-PaRMMoSaHN), a genome-scale metabolic model of an organism or community that the file does not name. It holds 5 reactions and 4 genes.

reaction | equation | compartment | EC | gene rule | PMID
L-serine ammonia-lyase | L-Serine → Pyruvate + NH3 | cytosol | 4.3.1.17, 4.2.1.13 | OCPOBL_03945 and OCPOBL_03950 | -
L-Serine hydro-lyase (deaminating) | L-Serine ⇌ H2O + Dehydroalanine | cytosol | 4.3.1.17, 4.2.1.13 | OCPOBL_03945 and OCPOBL_03950 | -
2-Aminoacrylate aminohydrolase | H2O + Dehydroalanine → Pyruvate + NH3 | cytosol | 4.3.1.17, 4.2.1.13 | OCPOBL_03945 and OCPOBL_03950 | -
5,10-Methylenetetrahydrofolate:glycine hydroxymethyltransferase | H2O + Glycine + 5-10-Methylenetetrahydrofolate ⇌ L-Serine + Tetrahydrofolate | cytosol | 2.1.2.1 | OCPOBL_23760 or OCPOBL_26930 | -
5,10-methylenetetrahydromethanopterin:glycine hydroxymethyltransferase | L-Serine + H4MPT → H2O + Glycine + 5,10-Methylenetetrahydromethanopterin | cytosol | 2.1.2.1 | OCPOBL_23760 or OCPOBL_26930 | -